One subsystem of AGORA2 Blautia nov ERR1022295, a genome-scale metabolic model of Blautia nov ERR1022295, version 2.01: 4 reactions and 3 genes.

- Dimethylallyl diphosphate + Isopentenyl diphosphate => Geranyl diphosphate + Diphosphate in the cytosol. Dimethylallyltranstransferase (EC 2.5.1.1), encoded by ERR1022295.contigs.RAST.CDS.1586 and ERR1022295.contigs.RAST.CDS.1586 and ERR1022295.contigs.RAST.CDS.1586 and ERR1022295.contigs.RAST.CDS.1586.
- Geranyl diphosphate + Isopentenyl diphosphate => Farnesyl diphosphate + Diphosphate in the cytosol. Geranyltranstransferase (EC 2.5.1.10), encoded by ERR1022295.contigs.RAST.CDS.1586 and ERR1022295.contigs.RAST.CDS.1586 and ERR1022295.contigs.RAST.CDS.1586 and ERR1022295.contigs.RAST.CDS.1586.
- Farnesyl diphosphate + Isopentenyl diphosphate => 2-trans,6-trans,10-trans-geranylgeranyl diphosphate(3-) + Diphosphate in the cytosol. Farnesyltranstransferase (EC 2.5.1.29), encoded by ERR1022295.contigs.RAST.CDS.1586 or ERR1022295.contigs.RAST.CDS.1586 or ERR1022295.contigs.RAST.CDS.3132.
- Farnesyl diphosphate + Isopentenyl diphosphate => Diphosphate + trans,trans,cis-Geranylgeranyl diphosphate in the cytosol. Farnesyltranstransferase (Trans, Trans, Cis-Geranylgeranyl Diphosphate-Generating) (EC 2.5.1.-), encoded by ERR1022295.contigs.RAST.CDS.1772.

Genes: ERR1022295.contigs.RAST.CDS.1586, ERR1022295.contigs.RAST.CDS.3132, ERR1022295.contigs.RAST.CDS.1772

Subsystem: Cholesterol metabolism